Exchange and demand reactions in an organism or community that the file does not name
Subsystem of M_xanthus_model_V3_hdca_ttdca (BondonMickael/M_xanthus-E_coli-Predation), a genome-scale metabolic model of an organism or community that the file does not name. It holds 89 reactions.

Boundary reactions, extracellular space, both ways: Maltose; L-Histidine; Cd2+; Ferrichrome; Tetrathionate; L-Methionine S-oxide; BIOT; L-Methionine; Mg; Acetate; ARSENOBETAINE; Cbl; Cys-Gly; Fumarate; H2S; Sulfate; Pyridoxal; Spermidine; PPi; D-Mannitol; L-Proline; Glycerol-3-phosphate; Ornithine; Salicin; Phosphate; N-Acetyl-D-glucosamine; Pyruvate; Ethanol; Butyrate; L-Homoserine; Na+; Acetaldehyde; Molybdate; L-methionine R-oxide; Ursin; Sucrose; Dulcose; BET; L-Leucine; H2O; Sulfite; H2; L-Lysine; K+; Nitrous oxide; Cu2+; fe3; D-Fructose; GLUM; Gly-Cys; Ala-Ala; CO2; H+; Ca2+; Zn2+; Cl-; TRHL; L-Threonine; Heme; L-Glutamate; Fe-enterochlin; Mn2+; Maltohexaose; Enterobactin; Amylotriose; Arsenite; 4-Hydroxybenzoate; Butyro-betaine; D-Mannose; Chitobiose; Formate; D-Malate; Calomide; Methanol; Succinate; NH3; L-Isoleucine; Co2+; Acetoacetate; L-Valine; NO; O2; D-Lactate; H2S2O3; Palmitate; Myristic acid.

Boundary reactions, extracellular space, closed by default: D-Glucose.

Boundary reactions, cytosol, leaves the system: glycogen(n-1); Biomass.